Starch and sucrose metabolism in Lactiplantibacillus plantarum
Subsystem of Lactobacillus plantarum strain FBR4 (Tjmoutinho/Lactobacillus), a genome-scale metabolic model of Lactiplantibacillus plantarum. It holds 8 reactions and 15 genes.
The model file names no subsystems; reactions are grouped by the subsystem or pathway that their identifiers have in BiGG, VMH, KEGG or MetaCyc, so a group may be only a fragment of its pathway.

reaction | equation | compartment | EC | gene rule | PMID
rxn00695_c: ATP:alpha-D-glucose-1-phosphate adenylyltransferase | ATP + Glucose-1-phosphate <=> PPi + ADPglucose | cytosol | 2.7.7.27 | (1590_._197_._peg_._1326 or 1590_._197_._peg_._1589) and (1590_._197_._peg_._1327 or 1590_._197_._peg_._1590) | -
rxn01966_c: alpha,alpha-Trehalose:orthophosphate beta-D-glucosyltransferase | Phosphate + TRHL <=> D-Glucose + beta-D-Glucose 1-phosphate | cytosol | 2.4.1.64 | (1590_._197_._peg_._1223 or 1590_._197_._peg_._2810 or 1590_._197_._peg_._78) and 1590_._197_._peg_._1223 | -
rxn01132_c: Maltose:phosphate 1-beta-D-glucosyltransferase | Phosphate + Maltose <=> D-Glucose + beta-D-Glucose 1-phosphate | cytosol | 2.4.1.8 | (1590_._197_._peg_._1223 or 1590_._197_._peg_._2810 or 1590_._197_._peg_._78) and 1590_._197_._peg_._1223 | -
rxn00606_c: alpha,alpha-Trehalose-6-phosphate phosphoglucohydrolase | H2O + Trehalose 6-phosphate <=> D-Glucose + D-glucose-6-phosphate | cytosol | 3.2.1.122, 3.2.1.93 | 1590_._197_._peg_._957 | -
rxn05746_c: Maltodextrin glucosidase (maltotriose) | H2O + Amylotriose <=> D-Glucose + Maltose | cytosol | 2.4.1.8, 3.2.1.20 | 1590_._197_._peg_._2798 or 1590_._197_._peg_._2801 or 1590_._197_._peg_._2817 | -
rxn00022_c: maltose glucohydrolase | H2O + Maltose => 2 D-Glucose | cytosol | 3.2.1.20 | (1590_._197_._peg_._2798 or 1590_._197_._peg_._2801 or 1590_._197_._peg_._2817) or 1590_._197_._peg_._1226 | -
rxn01967_c: beta-D-Glucose 1-phosphate 1,6-phosphomutase | beta-D-Glucose 1-phosphate <=> beta-D-Glucose 6-phosphate | cytosol | 5.4.2.6 | (1590_._197_._peg_._1335 or 1590_._197_._peg_._1363) or (1590_._197_._peg_._1335 or 1590_._197_._peg_._1363) | -
rxn01215_c: 3-phospho-D-glyceroyl-phosphate:alpha-D-glucose-1-phosphate 6-phosphotransferase | H+ + Glucose-1-phosphate + 1,3-Bisphospho-D-glycerate <=> 3-Phosphoglycerate + alpha-D-glucose-1,6-biphosphate | cytosol | 2.7.1.106 | 1590_._197_._peg_._221 | -

Genes: 1590_._197_._peg_._2798, 1590_._197_._peg_._2801, 1590_._197_._peg_._2817, 1590_._197_._peg_._1226, 1590_._197_._peg_._1326, 1590_._197_._peg_._1589, 1590_._197_._peg_._1327, 1590_._197_._peg_._1590, 1590_._197_._peg_._1223, 1590_._197_._peg_._2810, 1590_._197_._peg_._78, 1590_._197_._peg_._221, 1590_._197_._peg_._1335, 1590_._197_._peg_._1363, 1590_._197_._peg_._957